One subsystem of filtered-Reactions.tbl (DriesClose/Validation-PaRMMoSaHN), a genome-scale metabolic model of an organism or community that the file does not name: 3 reactions and 2 genes.

1. L-serine ammonia-lyase, EC 4.3.1.19, 4.2.1.16
   L-Serine → Pyruvate + NH3  (cytosol)
   Genes: EABAIN_04440 and EABAIN_04445

2. L-Serine hydro-lyase (deaminating), EC 4.3.1.17, 4.2.1.13
   L-Serine ⇌ H2O + Dehydroalanine  (cytosol)
   Genes: EABAIN_04440 and EABAIN_04445

3. 2-Aminoacrylate aminohydrolase, EC 4.3.1.17, 4.2.1.13
   H2O + Dehydroalanine → Pyruvate + NH3  (cytosol)
   Genes: EABAIN_04440 and EABAIN_04445

Subsystem: L-serine degradation